Tryptophan metabolism in Staphylococcus aureus M1563
Subsystem of AGORA2 Staphylococcus aureus M1563, a genome-scale metabolic model of Staphylococcus aureus M1563, version 2.01. It holds 9 reactions and 14 genes.

- 2 Acetyl-CoA <=> Acetoacetyl-CoA + CoA in the cytosol. Acetyl Coenzyme A C-Acetyltransferase (EC 2.3.1.9), encoded by (UEO_RS05795 or UEO_RS07730 or UEO_RS06705) or (UEO_RS06705 or UEO_RS07730).
- chorismate + L-glutamine => anthranilate + L-glutamate + H+ + Pyruvate in the cytosol. anthranilate synthase (EC 4.1.3.27), encoded by 1158504.3.1455_1.peg or 1158504.3.1456_2.peg.
- anthranilate + 5-Phospho-alpha-D-ribose 1-diphosphate => Diphosphate + N-(5-Phospho-D-ribosyl)anthranilate in the cytosol. anthranilate phosphoribosyltransferase (EC 2.4.2.18), encoded by 1158504.3.1457_5.peg.
- N-(5-Phospho-D-ribosyl)anthranilate <=> 1-(2-Carboxyphenylamino)-1-deoxy-D-ribulose 5-phosphate in the cytosol. phosphoribosylanthranilate isomerase (EC 5.3.1.24), encoded by 1158504.3.1459_6.peg.
- 1-(2-Carboxyphenylamino)-1-deoxy-D-ribulose 5-phosphate + H+ => C-(3-Indolyl)-glycerol 3-phosphate + CO2 + H2O in the cytosol. indole-3-glycerol-phosphate synthase (EC 4.1.1.48), encoded by 1158504.3.1458_9.peg.
- C-(3-Indolyl)-glycerol 3-phosphate + L-serine => Glyceraldehyde 3-phosphate + H2O + L-tryptophan in the cytosol. tryptophan synthase (indoleglycerol phosphate) (EC 4.2.1.20), encoded by 1158504.3.1460_11.peg or 1158504.3.1461_10.peg.
- C-(3-Indolyl)-glycerol 3-phosphate <=> Glyceraldehyde 3-phosphate + Indole in the cytosol. (1S,2R)-1-C-(indol-3-yl)glycerol 3-phosphate (EC 4.2.1.20), encoded by UEO_RS11315 and UEO_RS11320.
- Indole + L-serine => H2O + L-tryptophan in the cytosol. tryptophan synthase (indole) (EC 4.2.1.122, 4.2.1.20), encoded by UEO_RS11315 and UEO_RS11320.
- chorismate + Ammonium => anthranilate + H2O + H+ + Pyruvate in the cytosol. anthranilate synthase 2 (EC 4.1.3.27), encoded by UEO_RS11290 and UEO_RS11295.